Vitamin B6 metabolism in Acinetobacter baumannii strain 470.1867
Subsystem of iCN718 strain model 470.1867, a genome-scale metabolic model of Acinetobacter baumannii strain 470.1867. It holds 11 reactions and 7 genes.

1. Erythrose 4-phosphate dehydrogenase (E4PD), EC 1.2.1.72
   D-Erythrose 4-phosphate + H2O + NAD+ <-> 4-Phospho-D-erythronate + 2 H+ + NADH  (cytosol)
   Genes: ABAYE2594

2. Erythronate 4-phosphate (4per) dehydrogenase (PERD), EC 1.1.1.290
   4-Phospho-D-erythronate + NAD+ <-> H+ + NADH + 2-Oxo-3-hydroxy-4-phosphobutanoate  (cytosol)
   Genes: ABAYE0853

3. O-Phospho-4-hydroxy-L-threonine:2-oxoglutarate aminotransferase (OHPBAT), EC 2.6.1.52
   L-Glutamate + 2-Oxo-3-hydroxy-4-phosphobutanoate <-> 2-Oxoglutarate + O-Phospho-4-hydroxy-L-threonine  (cytosol)
   Genes: ABAYE0877

4. 4-Hydroxy-L-threonine synthase (4HTHRS), EC 4.2.3, 4.2.3.1
   H2O + O-Phospho-4-hydroxy-L-threonine -> 4-Hydroxy-L-threonine + Phosphate  (cytosol)
   Genes: ABAYE3531

5. HT44D
   H+ + NAD+ + O-Phospho-4-hydroxy-L-threonine -> 3-Amino-2-oxopropyl phosphate + CO2 + NADH  (cytosol)
   Genes: ABAYE0489

6. P5PSDP
   3-Amino-2-oxopropyl phosphate + 1-deoxy-D-xylulose 5-phosphate + NAD+ -> CO2 + 2 H2O + H+ + NADH + Pyridoxine 5'-phosphate + Phosphate  (cytosol)
   Genes: ABAYE0945

7. Pyridoxine 5'-phosphate oxidase (PDX5POi), EC 1.4.3.5
   O2 + Pyridoxine 5'-phosphate -> Hydrogen peroxide + Pyridoxal 5'-phosphate  (cytosol)
   Genes: ABAYE0168

8. Pyridoxal 5-phosphate phosphatase (PYDXPP), EC 3.1.3.74
   H2O + Pyridoxal 5'-phosphate -> Phosphate + Pyridoxal  (cytosol)

9. Pyridoxine oxidase (PYDXNO), EC 1.1.3.12, 1.4.3.5
   O2 + Pyridoxine <-> Hydrogen peroxide + Pyridoxal  (cytosol)
   Genes: ABAYE0168

10. Pyridoxal oxidase (PYDXO), EC 1.4.3.5
   2 H2O + Ammonium + 0.5 O2 + Pyridoxal <-> 2 Hydrogen peroxide + Pyridoxamine  (cytosol)
   Genes: ABAYE0168

11. Pyridoxamine 5'-phosphate oxidase (PYAM5PO), EC 1.4.3.5
   H2O + O2 + Pyridoxamine 5'-phosphate -> Hydrogen peroxide + Ammonium + Pyridoxal 5'-phosphate  (cytosol)
   Genes: ABAYE0168